A KEGG organism pathway
Organism: Cupriavidus sp. USMAA2-4 (Prokaryotes > Bacteria > Betaproteobacteria > Cupriavidus)
The steps and any description are KEGG's general ones. This genome's genes are matched to them by orthology.

Reaction sequence 1 (genes listed for only part of it):
1. D-Glucose 1-phosphate => ADP-glucose. Reaction R00948. No gene is listed for this step.
2. ADP-glucose => Amylose. Reaction R02421. No gene is listed for this step.
3. Amylose <=> Starch (R02110, EC 2.4.1.18). Catalysed by 1,4-alpha-glucan branching enzyme: BKK79_20965.
4. Starch => Maltodextrin. Starch + n H2O <=> (n+1) Maltodextrin (R11261, EC 3.2.1.68). Catalysed by isoamylase: BKK79_20970.
5. Maltodextrin <=> 1-alpha-D-[(1->4)-alpha-D-Glucosyl](n-1)-alpha-D-glucopyranoside (R01824, EC 5.4.99.15). Catalysed by (1->4)-alpha-D-glucan 1-alpha-D-glucosylmutase: BKK79_20990.
6. 1-alpha-D-[(1->4)-alpha-D-Glucosyl](n-1)-alpha-D-glucopyranoside => alpha,alpha-Trehalose. Reaction R11256. No gene is listed for this step.

Reaction sequence 2:
1. Starch => D-Glucose 1-phosphate. Starch + Orthophosphate <=> Amylose + D-Glucose 1-phosphate (R02111, EC 2.4.1.1). Catalysed by glycogen phosphorylase: BKK79_20980; 4-alpha-glucanotransferase: BKK79_20975.
2. D-Glucose 1-phosphate <=> D-Glucose 6-phosphate (R08639, EC 5.4.2.2). Catalysed by phosphomannomutase / phosphoglucomutase: BKK79_06730, BKK79_15435.

Further reactions:
- D-Glucose 1-phosphate => UDP-glucose. UTP + D-Glucose 1-phosphate <=> Diphosphate + UDP-glucose (R00289, EC 2.7.7.9). Catalysed by UTP--glucose-1-phosphate uridylyltransferase: BKK79_16545.
- D-Glucose 1-phosphate => CDP-glucose. CTP + D-Glucose 1-phosphate <=> Diphosphate + CDP-glucose (R00956, EC 2.7.7.33). Catalysed by glucose-1-phosphate cytidylyltransferase: BKK79_22790.
- D-Glucose => D-Glucose 6-phosphate. ATP + D-Glucose <=> ADP + D-Glucose 6-phosphate (R00299, EC 2.7.1.2). Catalysed by glucokinase: BKK79_25220.
- D-Glucose 6-phosphate <=> D-Fructose 6-phosphate (R00771, EC 5.3.1.9). Catalysed by glucose-6-phosphate isomerase: BKK79_01200, BKK79_21980.
- UDP-glucose + D-Glucose 6-phosphate => alpha,alpha'-Trehalose 6-phosphate. UDP-glucose + alpha-D-Glucose 6-phosphate <=> UDP + alpha,alpha'-Trehalose 6-phosphate (R02737, EC 2.4.1.15). Catalysed by trehalose 6-phosphate synthase: BKK79_08395.
- alpha,alpha'-Trehalose 6-phosphate => alpha,alpha-Trehalose. alpha,alpha'-Trehalose 6-phosphate + H2O <=> alpha,alpha-Trehalose + Orthophosphate (R02778, EC 3.1.3.12). Catalysed by trehalose 6-phosphate phosphatase: BKK79_08405.
- alpha-Maltose 1-phosphate => Amylose. alpha-Maltose 1-phosphate + Amylose(n) <=> Orthophosphate + Amylose(n+2) (R09994, EC 2.4.99.16). Catalysed by starch synthase (maltosyl-transferring): BKK79_20955.
- Cellobiose => D-Glucose. Cellobiose + H2O <=> 2 D-Glucose (R00306, EC 3.2.1.21). Catalysed by beta-glucosidase: BKK79_24130, BKK79_24390.
- Cellodextrin => Cellobiose + D-Glucose. Cellodextrin + (n-2) H2O <=> (n-2) D-Glucose + Cellobiose (R02887, EC 3.2.1.21). Catalysed by beta-glucosidase: BKK79_24130, BKK79_24390.
- Starch <=> Dextrin + Maltose (R02112, EC 3.2.1.1). Catalysed by maltose alpha-D-glucosyltransferase / alpha-amylase: BKK79_20960.
- Maltose <=> alpha,alpha-Trehalose (R01557, EC 5.4.99.16). Catalysed by maltose alpha-D-glucosyltransferase / alpha-amylase: BKK79_20960.
- Maltose => D-Glucose + Amylose. Amylose + n D-Glucose <=> n Maltose (R05196, EC 2.4.1.25). Catalysed by 4-alpha-glucanotransferase: BKK79_20975.
- Maltodextrin => Maltose. Maltodextrin + H2O <=> Maltose (R11262, EC 3.2.1.1). Catalysed by maltose alpha-D-glucosyltransferase / alpha-amylase: BKK79_20960.
- D-Fructose => D-Fructose 6-phosphate. ATP + D-Fructose <=> ADP + D-Fructose 6-phosphate (R00760, EC 2.7.1.4). Catalysed by fructokinase: BKK79_21975.
- UDP-glucose => Cellulose. UDP-glucose + Cellulose <=> UDP + Cellulose (R02889, EC 2.4.1.12). Catalysed by cellulose synthase (UDP-forming): BKK79_32060.
- beta-D-Glucoside => D-Glucose. beta-D-Glucoside + H2O <=> D-Glucose + ROH (R03527, EC 3.2.1.21). Catalysed by beta-glucosidase: BKK79_24130, BKK79_24390.

The pathway described above: Starch and sucrose metabolism - Cupriavidus sp. USMAA2-4
KEGG pathway cuu00500
Class: Metabolism > Carbohydrate metabolism
